One subsystem of GCA_000026225.1 (dienerlab/2026_strain_course), a genome-scale metabolic model of an organism or community that the file does not name: 5 reactions and 2 genes.

1. 4a-hydroxytetrahydrobiopterin hydro-lyase, EC 4.2.1.96
   4a-Hydroxytetrahydrobiopterin <-> H2O + Dihydrobiopterin  (cytosol)

2. 5,6,7,8-tetrahydrobiopterin:NAD+ oxidoreductase, EC 1.5.1.34
   H+ + NADH + Dihydrobiopterin <-> NAD + Tetrahydrobiopterin  (cytosol)
   Genes: CU928158_2_2402 or CU928158_2_578

3. 5,6,7,8-tetrahydrobiopterin:NADP+ oxidoreductase, EC 1.5.1.34
   H+ + NADPH + Dihydrobiopterin <-> NADP + Tetrahydrobiopterin  (cytosol)
   Genes: CU928158_2_2402 or CU928158_2_578

4. 5,6,7,8-tetrahydropteridine:NAD+ oxidoreductase, EC 1.5.1.34
   NAD + Tetrahydropteridine <-> H+ + NADH + Dihydropteridine  (cytosol)
   Genes: CU928158_2_2402 or CU928158_2_578

5. 5,6,7,8-tetrahydropteridine:NADP+ oxidoreductase, EC 1.5.1.34
   NADP + Tetrahydropteridine <-> H+ + NADPH + Dihydropteridine  (cytosol)
   Genes: CU928158_2_2402 or CU928158_2_578

Genes: CU928158_2_2402, CU928158_2_578

Subsystem: tetrahydropteridine recycling